# Biosynthesis of cofactors - Priestia filamentosa (part 1 of 2)
KEGG pathway beo01240
Organism: Priestia filamentosa (Prokaryotes > Bacteria > Bacilli > Priestia)
Projected from a reference pathway through KEGG orthologs, so not all of it need apply to this organism.
Class: Pathway map

[Cobalamin biosynthesis, cobyrinate a,c-diamide => cobalamin (module M00122, complete in this genome)]
Step 1: Cob(II)yrinate a,c diamide => Adenosyl cobyrinate a,c diamide. 2 ATP + 2 Cob(II)yrinate a,c diamide + [Reduced NADPH---hemoprotein reductase] <=> 2 Triphosphate + 2 Adenosyl cobyrinate a,c diamide + [Oxidized NADPH---hemoprotein reductase] (R12184, EC 2.5.1.17). Catalysed by cob(I)alamin adenosyltransferase: BEH_16915; cob(I)alamin adenosyltransferase: BEH_20850.
Step 2: Adenosyl cobyrinate a,c diamide => Adenosyl cobyrinate hexaamide. Adenosyl cobyrinate a,c diamide + 4 L-Glutamine + 4 ATP + 4 H2O <=> Adenosyl cobyrinate hexaamide + 4 L-Glutamate + 4 Orthophosphate + 4 ADP (R05225, EC 6.3.5.10). Catalysed by adenosylcobyric acid synthase: BEH_20865.
Step 3: Adenosyl cobyrinate hexaamide => Adenosyl cobinamide. ATP + Adenosyl cobyrinate hexaamide + (R)-1-Aminopropan-2-ol <=> ADP + Orthophosphate + Adenosyl cobinamide (R07302, EC 6.3.1.10). Catalysed by adenosylcobinamide-phosphate synthase: BEH_16945.
Step 4: Adenosyl cobinamide => Adenosyl cobinamide phosphate. Adenosyl cobinamide + ATP <=> Adenosyl cobinamide phosphate + ADP (R05221, EC 2.7.1.156). Catalysed by adenosylcobinamide kinase / adenosylcobinamide-phosphate guanylyltransferase: BEH_16920, BEH_16935. Alternatively: Adenosyl cobinamide + GTP <=> Adenosyl cobinamide phosphate + GDP (R06558, EC 2.7.1.156). Catalysed by adenosylcobinamide kinase / adenosylcobinamide-phosphate guanylyltransferase: BEH_16920, BEH_16935.
* Alternative to steps 3-4: Adenosyl cobyrinate hexaamide => Adenosyl cobinamide phosphate. Adenosyl cobyrinate hexaamide + D-1-Aminopropan-2-ol O-phosphate + ATP <=> Adenosyl cobinamide phosphate + ADP + Orthophosphate (R06529, EC 6.3.1.10). Catalysed by adenosylcobinamide-phosphate synthase: BEH_16945.
Step 5: Adenosyl cobinamide phosphate => Adenosine-GDP-cobinamide. Adenosyl cobinamide phosphate + GTP <=> Adenosine-GDP-cobinamide + Diphosphate (R05222, EC 2.7.7.62). Catalysed by adenosylcobinamide kinase / adenosylcobinamide-phosphate guanylyltransferase: BEH_16920, BEH_16935.
Step 6: New starting compound: Dimethylbenzimidazole => N1-(5-Phospho-alpha-D-ribosyl)-5,6-dimethylbenzimidazole. Nicotinate D-ribonucleotide + Dimethylbenzimidazole <=> Nicotinate + N1-(5-Phospho-alpha-D-ribosyl)-5,6-dimethylbenzimidazole + H+ (R04148, EC 2.4.2.21). Catalysed by nicotinate-nucleotide--dimethylbenzimidazole phosphoribosyltransferase: BEH_03755.
Step 7: N1-(5-Phospho-alpha-D-ribosyl)-5,6-dimethylbenzimidazole => alpha-Ribazole. N1-(5-Phospho-alpha-D-ribosyl)-5,6-dimethylbenzimidazole + H2O <=> alpha-Ribazole + Orthophosphate (R04594, EC 3.1.3.73). Catalysed by alpha-ribazole phosphatase: BEH_16925.
Step 8: Adenosine-GDP-cobinamide + alpha-Ribazole => Cobamide coenzyme. Cobamide coenzyme + GMP <=> Adenosine-GDP-cobinamide + alpha-Ribazole (R05223, EC 2.7.8.26). Catalysed by adenosylcobinamide-GDP ribazoletransferase: BEH_16930.

[Riboflavin biosynthesis, plants and bacteria, GTP => riboflavin/FMN/FAD (module M00125, complete in this genome)]
Step 1: GTP => 2,5-Diamino-6-(5-phospho-D-ribosylamino)pyrimidin-4(3H)-one. GTP + 4 H2O <=> Formate + 2,5-Diamino-6-(5-phospho-D-ribosylamino)pyrimidin-4(3H)-one + 2 Orthophosphate (R00425, EC 3.5.4.25). Catalysed by 3,4-dihydroxy 2-butanone 4-phosphate synthase / GTP cyclohydrolase II: BEH_05005.
Step 2: 2,5-Diamino-6-(5-phospho-D-ribosylamino)pyrimidin-4(3H)-one => 5-Amino-6-(5'-phosphoribosylamino)uracil. 2,5-Diamino-6-(5-phospho-D-ribosylamino)pyrimidin-4(3H)-one + H2O <=> 5-Amino-6-(5'-phosphoribosylamino)uracil + Ammonia (R03459, EC 3.5.4.26). Catalysed by diaminohydroxyphosphoribosylaminopyrimidine deaminase / 5-amino-6-(5-phosphoribosylamino)uracil reductase: BEH_04995.
Step 3: 5-Amino-6-(5'-phosphoribosylamino)uracil => 5-Amino-6-(5'-phospho-D-ribitylamino)uracil. 5-Amino-6-(5'-phospho-D-ribitylamino)uracil + NADP+ <=> 5-Amino-6-(5'-phosphoribosylamino)uracil + NADPH + H+ (R03458, EC 1.1.1.193). Catalysed by diaminohydroxyphosphoribosylaminopyrimidine deaminase / 5-amino-6-(5-phosphoribosylamino)uracil reductase: BEH_04995.
Step 4: 5-Amino-6-(5'-phospho-D-ribitylamino)uracil => 5-Amino-6-(1-D-ribitylamino)uracil. 5-Amino-6-(5'-phospho-D-ribitylamino)uracil + H2O <=> 5-Amino-6-(1-D-ribitylamino)uracil + Orthophosphate (R07280, EC 3.1.3.104). Catalysed by 5-amino-6-(5-phospho-D-ribitylamino)uracil phosphatase: BEH_03695, BEH_21250.
Step 5: New starting compound: D-Ribulose 5-phosphate => L-3,4-Dihydroxybutan-2-one 4-phosphate. D-Ribulose 5-phosphate <=> L-3,4-Dihydroxybutan-2-one 4-phosphate + Formate (R07281, EC 4.1.99.12). Catalysed by 3,4-dihydroxy 2-butanone 4-phosphate synthase / GTP cyclohydrolase II: BEH_05005.
Step 6: 5-Amino-6-(1-D-ribitylamino)uracil + L-3,4-Dihydroxybutan-2-one 4-phosphate => 6,7-Dimethyl-8-(D-ribityl)lumazine. 5-Amino-6-(1-D-ribitylamino)uracil + L-3,4-Dihydroxybutan-2-one 4-phosphate <=> 6,7-Dimethyl-8-(D-ribityl)lumazine + 2 H2O + Orthophosphate (R04457, EC 2.5.1.78). Catalysed by 6,7-dimethyl-8-ribityllumazine synthase: BEH_05010.
Step 7: 6,7-Dimethyl-8-(D-ribityl)lumazine => Riboflavin. 2 6,7-Dimethyl-8-(D-ribityl)lumazine <=> Riboflavin + 5-Amino-6-(1-D-ribitylamino)uracil (R00066, EC 2.5.1.9). Catalysed by riboflavin synthase: BEH_05000.
Step 8: Riboflavin => FMN. ATP + Riboflavin <=> ADP + FMN (R00549, EC 2.7.1.26). Catalysed by riboflavin kinase: BEH_21535; riboflavin kinase / FMN adenylyltransferase: BEH_12530, BEH_17980.
Step 9: FMN => FAD. ATP + FMN <=> Diphosphate + FAD (R00161, EC 2.7.7.2). Catalysed by riboflavin kinase / FMN adenylyltransferase: BEH_12530, BEH_17980.

[Menaquinone biosynthesis, chorismate (+ polyprenyl-PP) => menaquinol (module M00116, complete in this genome)]
Step 1: Chorismate <=> Isochorismate (R01717, EC 5.4.4.2). Catalysed by menaquinone-specific isochorismate synthase: BEH_21870.
Step 2: Isochorismate => 2-Succinyl-5-enolpyruvyl-6-hydroxy-3-cyclohexene-1-carboxylate. Isochorismate + 2-Oxoglutarate <=> 2-Succinyl-5-enolpyruvyl-6-hydroxy-3-cyclohexene-1-carboxylate + CO2 (R08165, EC 2.2.1.9). Catalysed by 2-succinyl-5-enolpyruvyl-6-hydroxy-3-cyclohexene-1-carboxylate synthase: BEH_21865.
Step 3: 2-Succinyl-5-enolpyruvyl-6-hydroxy-3-cyclohexene-1-carboxylate => (1R,6R)-6-Hydroxy-2-succinylcyclohexa-2,4-diene-1-carboxylate. 2-Succinyl-5-enolpyruvyl-6-hydroxy-3-cyclohexene-1-carboxylate <=> (1R,6R)-6-Hydroxy-2-succinylcyclohexa-2,4-diene-1-carboxylate + Pyruvate (R08166, EC 4.2.99.20). Catalysed by 2-succinyl-6-hydroxy-2,4-cyclohexadiene-1-carboxylate synthase: BEH_21860.
Step 4: (1R,6R)-6-Hydroxy-2-succinylcyclohexa-2,4-diene-1-carboxylate => 2-Succinylbenzoate. 2-Succinylbenzoate + H2O <=> (1R,6R)-6-Hydroxy-2-succinylcyclohexa-2,4-diene-1-carboxylate (R04031, EC 4.2.1.113). Catalysed by o-succinylbenzoate synthase: BEH_09490, BEH_21845.
Step 5: 2-Succinylbenzoate => 2-Succinylbenzoyl-CoA. ATP + 2-Succinylbenzoate + CoA <=> AMP + Diphosphate + 2-Succinylbenzoyl-CoA (R04030, EC 6.2.1.26). Catalysed by o-succinylbenzoate---CoA ligase: BEH_21850.
Step 6: 2-Succinylbenzoyl-CoA => 1,4-Dihydroxy-2-naphthoyl-CoA. 2-Succinylbenzoyl-CoA <=> 1,4-Dihydroxy-2-naphthoyl-CoA + H2O (R07263, EC 4.1.3.36). Catalysed by naphthoate synthase: BEH_21855.
Step 7: 1,4-Dihydroxy-2-naphthoyl-CoA => 1,4-Dihydroxy-2-naphthoate. 1,4-Dihydroxy-2-naphthoyl-CoA + H2O <=> 1,4-Dihydroxy-2-naphthoate + CoA (R07262, EC 3.1.2.28). Catalysed by 1,4-dihydroxy-2-naphthoyl-CoA hydrolase: BEH_09885.
Step 8: 1,4-Dihydroxy-2-naphthoate + all-trans-Polyprenyl diphosphate => Demethylmenaquinol. all-trans-Polyprenyl diphosphate + 1,4-Dihydroxy-2-naphthoate <=> Demethylmenaquinol + Diphosphate + CO2 (R10757, EC 2.5.1.74). Catalysed by 1,4-dihydroxy-2-naphthoate polyprenyltransferase: BEH_21875, BEH_25965.
Step 9: Demethylmenaquinol => Menaquinol. Demethylmenaquinol + S-Adenosyl-L-methionine <=> Menaquinol + S-Adenosyl-L-homocysteine (R09736, EC 2.1.1.163). Catalysed by demethylmenaquinone methyltransferase / 2-methoxy-6-polyprenyl-1,4-benzoquinol methylase: BEH_18875.

[Heme biosynthesis, bacteria, glutamyl-tRNA => coproporphyrin III => heme (module M00926, complete in this genome)]
Step 1: L-Glutamyl-tRNA(Glu) => (S)-4-Amino-5-oxopentanoate. L-Glutamyl-tRNA(Glu) + NADPH + H+ <=> (S)-4-Amino-5-oxopentanoate + tRNA(Glu) + NADP+ (R04109, EC 1.2.1.70). Catalysed by glutamyl-tRNA reductase: BEH_20715.
Step 2: (S)-4-Amino-5-oxopentanoate => 5-Aminolevulinate. 5-Aminolevulinate <=> (S)-4-Amino-5-oxopentanoate (R02272, EC 5.4.3.8). Catalysed by glutamate-1-semialdehyde 2,1-aminomutase: BEH_02865, BEH_12990, BEH_20690.
Step 3: 5-Aminolevulinate => Porphobilinogen. 2 5-Aminolevulinate <=> Porphobilinogen + 2 H2O (R00036, EC 4.2.1.24). Catalysed by porphobilinogen synthase: BEH_20695.
Step 4: Porphobilinogen => Hydroxymethylbilane. 4 Porphobilinogen + H2O <=> Hydroxymethylbilane + 4 Ammonia (R00084, EC 2.5.1.61). Catalysed by hydroxymethylbilane synthase: BEH_20705.
Step 5: Hydroxymethylbilane => Uroporphyrinogen III. Hydroxymethylbilane <=> Uroporphyrinogen III + H2O (R03165, EC 4.2.1.75). Catalysed by uroporphyrinogen-III synthase: BEH_15130, BEH_20700.
Step 6: Uroporphyrinogen III => Coproporphyrinogen III. Uroporphyrinogen III <=> Coproporphyrinogen III + 4 CO2 (R03197, EC 4.1.1.37). Catalysed by uroporphyrinogen decarboxylase: BEH_03515.
Step 7: Coproporphyrinogen III => Coproporphyrin III. Coproporphyrinogen III + 3 Oxygen <=> Coproporphyrin III + 3 Hydrogen peroxide (R04178, EC 1.3.3.15). Catalysed by protoporphyrinogen/coproporphyrinogen III oxidase: BEH_03525, BEH_09045.
Step 8: Coproporphyrin III => Fe-coproporphyrin III. Fe-coproporphyrin III + 2 H+ <=> Coproporphyrin III + Fe2+ (R11329, EC 4.99.1.9). Catalysed by protoporphyrin/coproporphyrin ferrochelatase: BEH_03520.
Step 9: Fe-coproporphyrin III => Heme. Fe-coproporphyrin III + 2 Hydrogen peroxide <=> Heme + 2 CO2 + 4 H2O (R11522, EC 1.3.98.5). Catalysed by hydrogen peroxide-dependent heme synthase: BEH_23695.

[Siroheme biosynthesis, glutamyl-tRNA => siroheme (module M00846, complete in this genome)]
Step 1: L-Glutamyl-tRNA(Glu) => (S)-4-Amino-5-oxopentanoate. Reaction R04109 (BEH_20715), as in step 1 of module M00926.
Step 2: (S)-4-Amino-5-oxopentanoate => 5-Aminolevulinate. Reaction R02272 (BEH_02865, BEH_12990, BEH_20690), as in step 2 of module M00926.
Step 3: 5-Aminolevulinate => Porphobilinogen. Reaction R00036 (BEH_20695), as in step 3 of module M00926.
Step 4: Porphobilinogen => Hydroxymethylbilane. Reaction R00084 (BEH_20705), as in step 4 of module M00926.
Step 5: Hydroxymethylbilane => Uroporphyrinogen III. Reaction R03165 (BEH_15130, BEH_20700), as in step 5 of module M00926.
Step 6: Uroporphyrinogen III => Precorrin 2. 2 S-Adenosyl-L-methionine + Uroporphyrinogen III <=> 2 S-Adenosyl-L-homocysteine + Precorrin 2 (R03194, EC 2.1.1.107). Catalysed by uroporphyrin-III C-methyltransferase: BEH_20860, BEH_22025.
Step 7: Precorrin 2 => Sirohydrochlorin. Precorrin 2 + NAD+ <=> Sirohydrochlorin + NADH + H+ (R03947, EC 1.3.1.76). Catalysed by precorrin-2 dehydrogenase: BEH_22015.
Step 8: Sirohydrochlorin => Siroheme. Siroheme + 2 H+ <=> Fe2+ + Sirohydrochlorin (R02864, EC 4.99.1.4). Catalysed by sirohydrochlorin ferrochelatase: BEH_22020.

[Tetrahydrofolate biosynthesis, GTP => THF (module M00126, complete in this genome)]
Step 1: GTP => Formamidopyrimidine nucleoside triphosphate. GTP + H2O <=> Formamidopyrimidine nucleoside triphosphate (R00428, EC 3.5.4.16). Catalysed by GTP cyclohydrolase IA: BEH_18890.
Step 2: Formamidopyrimidine nucleoside triphosphate => 2,5-Diaminopyrimidine nucleoside triphosphate. Formamidopyrimidine nucleoside triphosphate + H2O <=> 2,5-Diaminopyrimidine nucleoside triphosphate + Formate (R05046, EC 3.5.4.16). Catalysed by GTP cyclohydrolase IA: BEH_18890.
Step 3: 2,5-Diaminopyrimidine nucleoside triphosphate <=> 2,5-Diamino-6-(5'-triphosphoryl-3',4'-trihydroxy-2'-oxopentyl)-amino-4-oxopyrimidine (R05048, EC 3.5.4.16). Catalysed by GTP cyclohydrolase IA: BEH_18890.
Step 4: 2,5-Diamino-6-(5'-triphosphoryl-3',4'-trihydroxy-2'-oxopentyl)-amino-4-oxopyrimidine => 7,8-Dihydroneopterin 3'-triphosphate. 7,8-Dihydroneopterin 3'-triphosphate + H2O <=> 2,5-Diamino-6-(5'-triphosphoryl-3',4'-trihydroxy-2'-oxopentyl)-amino-4-oxopyrimidine (R04639, EC 3.5.4.16). Catalysed by GTP cyclohydrolase IA: BEH_18890.
Step 5: 7,8-Dihydroneopterin 3'-triphosphate => Dihydroneopterin phosphate. Reaction R04638. No gene is listed for this step.
Step 6: Dihydroneopterin phosphate => 7,8-Dihydroneopterin. Reaction R04621. No gene is listed for this step.
* Alternative to steps 5-6: 7,8-Dihydroneopterin 3'-triphosphate => 7,8-Dihydroneopterin. 7,8-Dihydroneopterin 3'-triphosphate + 3 H2O <=> 7,8-Dihydroneopterin + 3 Orthophosphate (R04620, EC 3.1.3.1). Catalysed by alkaline phosphatase: BEH_03250, BEH_15350; alkaline phosphatase D: BEH_14900.
Step 7: 7,8-Dihydroneopterin => 6-(Hydroxymethyl)-7,8-dihydropterin. 7,8-Dihydroneopterin <=> Glycolaldehyde + 6-(Hydroxymethyl)-7,8-dihydropterin (R03504, EC 4.1.2.25). Catalysed by 7,8-dihydroneopterin aldolase/epimerase/oxygenase: BEH_00505.
Step 8: 6-(Hydroxymethyl)-7,8-dihydropterin => 6-Hydroxymethyl-7,8-dihydropterin diphosphate. ATP + 6-(Hydroxymethyl)-7,8-dihydropterin <=> AMP + 6-Hydroxymethyl-7,8-dihydropterin diphosphate (R03503, EC 2.7.6.3). Catalysed by 2-amino-4-hydroxy-6-hydroxymethyldihydropteridine diphosphokinase: BEH_00510.
Step 9: From the product of step 7: 6-(Hydroxymethyl)-7,8-dihydropterin => Dihydropteroate. 6-(Hydroxymethyl)-7,8-dihydropterin + 4-Aminobenzoate <=> Dihydropteroate + H2O (R03066, EC 2.5.1.15). Catalysed by dihydropteroate synthase: BEH_00500.
Step 10: From the product of step 8: 6-Hydroxymethyl-7,8-dihydropterin diphosphate => Dihydropteroate. 6-Hydroxymethyl-7,8-dihydropterin diphosphate + 4-Aminobenzoate <=> Diphosphate + Dihydropteroate (R03067, EC 2.5.1.15). Catalysed by dihydropteroate synthase: BEH_00500.
Step 11: Dihydropteroate => Dihydrofolate. ATP + Dihydropteroate + L-Glutamate <=> ADP + Orthophosphate + Dihydrofolate (R02237, EC 6.3.2.12, 6.3.2.17). Catalysed by dihydrofolate synthase / folylpolyglutamate synthase: BEH_20655.
Step 12: Dihydrofolate <=> Tetrahydrofolate. Tetrahydrofolate + NAD+ <=> Dihydrofolate + NADH + H+ (R00936, EC 1.5.1.3). Catalysed by dihydrofolate reductase: BEH_06125. Alternatively: Tetrahydrofolate + NADP+ <=> Dihydrofolate + NADPH + H+ (R00939, EC 1.5.1.3). Catalysed by dihydrofolate reductase: BEH_06125.

[NAD biosynthesis, aspartate => quinolinate => NAD (module M00115, complete in this genome)]
Step 1: L-Aspartate => Iminoaspartate. L-Aspartate + Oxygen <=> Iminoaspartate + Hydrogen peroxide (R00481, EC 1.4.3.16). Catalysed by L-aspartate oxidase: BEH_20520. Alternatively: L-Aspartate + NAD+ <=> Iminoaspartate + NADH + H+ (R07410, EC 1.4.1.21). Catalysed by aspartate dehydrogenase: BEH_13495. Alternatively: L-Aspartate + NADP+ <=> Iminoaspartate + NADPH + H+ (R07407, EC 1.4.1.21). Catalysed by aspartate dehydrogenase: BEH_13495.
Step 2: Iminoaspartate => Quinolinate. Quinolinate + 2 H2O + Orthophosphate <=> Iminoaspartate + Glycerone phosphate (R04292, EC 2.5.1.72). Catalysed by quinolinate synthase: BEH_20510.
Step 3: Quinolinate => Nicotinate D-ribonucleotide. Nicotinate D-ribonucleotide + Diphosphate + CO2 <=> Quinolinate + 5-Phospho-alpha-D-ribose 1-diphosphate (R03348, EC 2.4.2.19). Catalysed by nicotinate-nucleotide pyrophosphorylase (carboxylating): BEH_20515.
Step 4: Nicotinate D-ribonucleotide => Deamino-NAD+. ATP + Nicotinate D-ribonucleotide <=> Diphosphate + Deamino-NAD+ (R03005, EC 2.7.7.18). Catalysed by nicotinate-nucleotide adenylyltransferase: BEH_20225.
Step 5: Deamino-NAD+ => NAD+. ATP + Deamino-NAD+ + Ammonia <=> AMP + Diphosphate + NAD+ (R00189, EC 6.3.1.5). Catalysed by NAD+ synthase: BEH_04760.

[Pyrimidine ribonucleotide biosynthesis, UMP => UDP/UTP,CDP/CTP (module M00052, complete in this genome)]
Step 1: UMP <=> UDP. ATP + UMP <=> ADP + UDP (R00158, EC 2.7.4.22). Catalysed by uridylate kinase: BEH_18060.
Step 2: UDP <=> UTP. ATP + UDP <=> ADP + UTP (R00156, EC 2.7.4.6). Catalysed by nucleoside-diphosphate kinase: BEH_18865.
Step 3: UTP => CTP. ATP + UTP + Ammonia <=> ADP + Orthophosphate + CTP (R00571, EC 6.3.4.2). Catalysed by CTP synthase: BEH_23550. Alternatively: ATP + UTP + L-Glutamine + H2O <=> ADP + Orthophosphate + CTP + L-Glutamate (R00573, EC 6.3.4.2). Catalysed by CTP synthase: BEH_23550.
Step 4: CTP <=> CDP. ATP + CDP <=> ADP + CTP (R00570, EC 2.7.4.6). Catalysed by nucleoside-diphosphate kinase: BEH_18865.

[Coenzyme A biosynthesis, pantothenate => CoA (module M00120, complete in this genome)]
Step 1: Pantothenate => D-4'-Phosphopantothenate. ATP + Pantothenate <=> ADP + D-4'-Phosphopantothenate (R03018, EC 2.7.1.33). Catalysed by type I pantothenate kinase: BEH_09315; type III pantothenate kinase: BEH_00470.
Step 2: D-4'-Phosphopantothenate => (R)-4'-Phosphopantothenoyl-L-cysteine. CTP + D-4'-Phosphopantothenate + L-Cysteine <=> CMP + Diphosphate + (R)-4'-Phosphopantothenoyl-L-cysteine (R04231, EC 6.3.2.5). Catalysed by phosphopantothenoylcysteine decarboxylase / phosphopantothenate---cysteine ligase: BEH_18450.
Step 3: (R)-4'-Phosphopantothenoyl-L-cysteine => Pantetheine 4'-phosphate. (R)-4'-Phosphopantothenoyl-L-cysteine <=> Pantetheine 4'-phosphate + CO2 (R03269, EC 4.1.1.36). Catalysed by phosphopantothenoylcysteine decarboxylase / phosphopantothenate---cysteine ligase: BEH_18450.
Step 4: Pantetheine 4'-phosphate => Dephospho-CoA. ATP + Pantetheine 4'-phosphate <=> Diphosphate + Dephospho-CoA (R03035, EC 2.7.7.3). Catalysed by pantetheine-phosphate adenylyltransferase: BEH_18725.
Step 5: Dephospho-CoA => CoA. ATP + Dephospho-CoA <=> ADP + CoA (R00130, EC 2.7.1.24). Catalysed by dephospho-CoA kinase: BEH_21110.

[Biotin biosynthesis, pimeloyl-ACP/CoA => biotin (module M00123, complete in this genome)]
Step 1: Pimeloyl-[acyl-carrier protein] => 8-Amino-7-oxononanoate. Pimeloyl-[acyl-carrier protein] + L-Alanine <=> 8-Amino-7-oxononanoate + Acyl-carrier protein + CO2 (R10124, EC 2.3.1.47). Catalysed by 8-amino-7-oxononanoate synthase: BEH_11240.
Step 2: New starting compound: Pimeloyl-CoA => 8-Amino-7-oxononanoate. Pimeloyl-CoA + L-Alanine <=> 8-Amino-7-oxononanoate + CoA + CO2 (R03210, EC 2.3.1.47). Catalysed by 8-amino-7-oxononanoate synthase: BEH_11240.
Step 3: 8-Amino-7-oxononanoate => 7,8-Diaminononanoate. Reaction R03231. No gene is listed for this step.
* Alternative to step 3: 8-Amino-7-oxononanoate => 7,8-Diaminononanoate. L-Lysine + 8-Amino-7-oxononanoate <=> L-2-Aminoadipate 6-semialdehyde + 7,8-Diaminononanoate (R10699, EC 2.6.1.105). Catalysed by lysine---8-amino-7-oxononanoate aminotransferase: BEH_11235.
Step 4: 7,8-Diaminononanoate => Dethiobiotin. ATP + 7,8-Diaminononanoate + CO2 <=> ADP + Orthophosphate + Dethiobiotin (R03182, EC 6.3.3.3). Catalysed by dethiobiotin synthetase: BEH_11245.
Step 5: Dethiobiotin => Biotin. Dethiobiotin + Sulfur donor + 2 S-Adenosyl-L-methionine + 2 e- + 2 H+ <=> Biotin + 2 L-Methionine + 2 5'-Deoxyadenosine (R01078, EC 2.8.1.6). Catalysed by biotin synthase: BEH_00430.

[Molybdenum cofactor biosynthesis, GTP => molybdenum cofactor (module M00880, complete in this genome)]
Step 1: GTP => (8S)-3',8-Cyclo-7,8-dihydroguanosine 5'-triphosphate. GTP + S-Adenosyl-L-methionine + Reduced acceptor <=> (8S)-3',8-Cyclo-7,8-dihydroguanosine 5'-triphosphate + 5'-Deoxyadenosine + L-Methionine + Acceptor (R09394, EC 4.1.99.22). Catalysed by GTP 3',8-cyclase: BEH_19710.
Step 2: (8S)-3',8-Cyclo-7,8-dihydroguanosine 5'-triphosphate => Precursor Z. (8S)-3',8-Cyclo-7,8-dihydroguanosine 5'-triphosphate + H2O <=> Precursor Z + Diphosphate (R11372, EC 4.6.1.17). Catalysed by cyclic pyranopterin monophosphate synthase: BEH_01595.
Step 3: Precursor Z => Molybdopterin. Precursor Z + 2 Thiocarboxy-[sulfur-carrier protein] <=> Molybdopterin + 2 Sulfur-carrier protein (R09395, EC 2.8.1.12). Catalysed by molybdopterin synthase catalytic subunit: BEH_05560.
Step 4: Molybdopterin => Adenylated molybdopterin. ATP + Molybdopterin <=> Diphosphate + Adenylated molybdopterin (R09726, EC 2.7.7.75). Catalysed by molybdopterin adenylyltransferase: BEH_21240.
Step 5: Adenylated molybdopterin => Molybdoenzyme molybdenum cofactor. Adenylated molybdopterin + Molybdate <=> Molybdoenzyme molybdenum cofactor + AMP + H2O (R09735, EC 2.10.1.1). Catalysed by molybdopterin molybdotransferase: BEH_03705.

[Adenine ribonucleotide biosynthesis, IMP => ADP,ATP (module M00049, complete in this genome)]
Step 1: IMP => N6-(1,2-Dicarboxyethyl)-AMP. GTP + IMP + L-Aspartate <=> GDP + Orthophosphate + N6-(1,2-Dicarboxyethyl)-AMP (R01135, EC 6.3.4.4). Catalysed by adenylosuccinate synthase: BEH_24015.
Step 2: N6-(1,2-Dicarboxyethyl)-AMP => AMP. N6-(1,2-Dicarboxyethyl)-AMP <=> Fumarate + AMP (R01083, EC 4.3.2.2). Catalysed by adenylosuccinate lyase: BEH_01860.
Step 3: AMP => ADP. ATP + AMP <=> 2 ADP (R00127, EC 2.7.4.3). Catalysed by adenylate kinase: BEH_00800.
Step 4: ADP => ATP. ATP + NDP <=> ADP + Nucleoside triphosphate (R00331, EC 2.7.4.6). Catalysed by nucleoside-diphosphate kinase: BEH_18865.

[Lipoic acid biosynthesis, animals and bacteria, octanoyl-ACP => dihydrolipoyl-H => dihydrolipoyl-E2 (module M00883, complete in this genome)]
Step 1: Octanoyl-[acp] => [Glycine cleavage system H]-N6-octanoyl-L-lysine. Octanoyl-[acp] + Glycine cleavage system H <=> [Glycine cleavage system H]-N6-octanoyl-L-lysine + Acyl-carrier protein (R12428, EC 2.3.1.181). Catalysed by lipoyl(octanoyl) transferase: BEH_19650.
Step 2: [Glycine cleavage system H]-N6-octanoyl-L-lysine => Dihydrolipoylprotein. [Glycine cleavage system H]-N6-octanoyl-L-lysine + [Fe-S] cluster scaffold protein carrying a [4Fe-4S]2+ cluster + 2 S-Adenosyl-L-methionine + 2 Reduced [2Fe-2S] ferredoxin + 8 H+ <=> Dihydrolipoylprotein + [Fe-S] cluster scaffold protein + 2 Hydrogen sulfide + 4 Fe2+ + 2 L-Methionine + 2 5'-Deoxyadenosine + 2 Oxidized [2Fe-2S] ferredoxin (R12424, EC 2.8.1.8). Catalysed by lipoyl synthase: BEH_22305.
Step 3: Dihydrolipoylprotein => Enzyme N6-(dihydrolipoyl)lysine. Dihydrolipoylprotein + Lipoyl-carrier protein E2 <=> Glycine cleavage system H + Enzyme N6-(dihydrolipoyl)lysine (R12432, EC 2.3.1.204). Catalysed by lipoyl-[GcvH]:protein N-lipoyltransferase: BEH_23685.

[Cobalamin biosynthesis, anaerobic, uroporphyrinogen III => sirohydrochlorin => cobyrinate a,c-diamide (module M00924, partly present)]
Step 1: Uroporphyrinogen III => Precorrin 2. Reaction R03194 (BEH_20860, BEH_22025), as in step 6 of module M00846.
Step 2: Precorrin 2 => Sirohydrochlorin. Reaction R03947 (BEH_22015), as in step 7 of module M00846.
Step 3: Sirohydrochlorin => Cobalt-sirohydrochlorin. Sirohydrochlorin + Cobalt ion <=> Cobalt-sirohydrochlorin + 2 H+ (R05807, EC 4.99.1.3). Catalysed by sirohydrochlorin cobaltochelatase: BEH_20910.
Step 4: Cobalt-sirohydrochlorin => Cobalt-factor III. Cobalt-sirohydrochlorin + S-Adenosyl-L-methionine <=> Cobalt-factor III + S-Adenosyl-L-homocysteine (R05808, EC 2.1.1.151). Catalysed by precorrin-2/cobalt-factor-2 C20-methyltransferase: BEH_20885.
Step 5: Cobalt-factor III => Cobalt-precorrin 4. S-Adenosyl-L-methionine + Cobalt-factor III + Reduced acceptor <=> S-Adenosyl-L-homocysteine + Cobalt-precorrin 4 + Acceptor (R11580, EC 2.1.1.272). Catalysed by cobalt-factor III methyltransferase: BEH_20915.
Step 6: Cobalt-precorrin 4 => Cobalt-precorrin 5A. Cobalt-precorrin 4 + S-Adenosyl-L-methionine <=> Cobalt-precorrin 5A + S-Adenosyl-L-homocysteine (R05810, EC 2.1.1.271). Catalysed by precorrin-4/cobalt-precorrin-4 C11-methyltransferase: BEH_20880.
Step 7: Cobalt-precorrin 5A => Cobalt-precorrin 5B. Cobalt-precorrin 5A + H2O <=> Cobalt-precorrin 5B + Acetaldehyde (R07772, EC 3.7.1.12). Catalysed by cobalt-precorrin 5A hydrolase: BEH_20875.
Step 8: Cobalt-precorrin 5B => Cobalt-precorrin 6. Reaction R07773. No gene is listed for this step.
Step 9: Cobalt-precorrin 6 => Cobalt-dihydro-precorrin 6. Cobalt-precorrin 6 + NADH + H+ <=> Cobalt-dihydro-precorrin 6 + NAD+ (R05812, EC 1.3.1.106). Catalysed by precorrin-6A/cobalt-precorrin-6A reductase: BEH_20905.
Step 10: Cobalt-dihydro-precorrin 6 => Cobalt-precorrin 7. Cobalt-dihydro-precorrin 6 + S-Adenosyl-L-methionine <=> Cobalt-precorrin 7 + S-Adenosyl-L-homocysteine + CO2 (R07774, EC 2.1.1.196). Catalysed by precorrin-6B C5,15-methyltransferase / cobalt-precorrin-6B C5,C15-methyltransferase: BEH_20890.
Step 11: Cobalt-precorrin 7 => Cobalt-precorrin 8. Cobalt-precorrin 7 + S-Adenosyl-L-methionine <=> Cobalt-precorrin 8 + S-Adenosyl-L-homocysteine (R07775, EC 2.1.1.289). Catalysed by precorrin-6B C5,15-methyltransferase / cobalt-precorrin-6B C5,C15-methyltransferase: BEH_20890.
Step 12: Cobalt-precorrin 8 <=> Cobyrinate (R05814, EC 5.4.99.60). Catalysed by precorrin-8X/cobalt-precorrin-8 methylmutase: BEH_20900.
